AGORA2 Bacteroides dorei CL02T12C06: Biotin metabolism
Organism: Bacteroides dorei CL02T12C06
17 reactions and 8 genes.

1. 8-amino-7-oxononanoate synthase (AOXSr), EC 2.3.1.47
   L-alanine + H+ + Pimeloyl-CoA ⇌ 8-Amino-7-oxononanoate + CO2 + CoA  (cytosol)
   MetaNetX MNXR733

2. adenosylmethionine-8-amino-7-oxononanoate transaminase (AMAOTr), EC 2.6.1.62
   8-Amino-7-oxononanoate + S-Adenosyl-L-methionine ⇌ S-Adenosyl-4-methylthio-2-oxobutanoate + 7,8-Diaminononanoate  (cytosol)
   Genes: 997876.3.406.peg
   MetaNetX MNXR700

3. dethiobiotin synthase (DBTS), EC 6.3.3.3
   ATP + CO2 + 7,8-Diaminononanoate → ADP + Dethiobiotin + 3 H+ + phosphate  (cytosol)
   Genes: 997876.3.402.peg
   MetaNetX MNXR1455

4. Biotin synthase (BTS4), EC 2.8.1.6
   S-Adenosyl-L-methionine + Dethiobiotin + Sulfur → Biotin + 5-Deoxyadenosine + H+ + L-methionine  (cytosol)
   Genes: 997876.3.407.peg
   MetaNetX MNXR81823

5. Biotin-amide amidohydrolase (BAAH)
   Biotin amide + H2O ⇌ Biotin + Ammonium  (cytosol)
   Genes: GKD17_RS01660 or HMPREF1064_RS10170

6. biotin-carboxyl-carrier-protein:carbon-dioxide ligase (ADP-forming) (BTNCLi)
   Holocarboxylase (biotin covalent bound to Lys residue of apoC) + ATP + Bicarbonate → ADP + Carboxybiotin-carboxyl-carrier protein + H+ + phosphate  (cytosol)
   Genes: unknown gene and HMPREF1064_RS10075 and HMPREF1064_RS10080 and unknown gene

7. Biotinidase (Biotin) (BTND1), EC 3.5.1.12
   Biocytin + H2O → Biotin + L-lysine  (cytosol)
   Genes: GKD17_RS01660 or HMPREF1064_RS10170
   MetaNetX MNXR96331

8. Malonyl-CoA methyltransferase BioC (MALCOAMT), EC 2.1.1.197
   S-Adenosyl-L-methionine + Malonyl-CoA → S-Adenosyl-L-homocysteine + Malonyl-CoA methyl ester  (cytosol)

9. Malonyl-CoA condensation catalyzed by FabH (MALCOACD)
   H+ + Malonyl-[acyl-carrier protein] + Malonyl-CoA methyl ester → 3-ketoglutaryl-ACP methyl ester + CO2 + CoA  (cytosol)

10. 3-ketoacyl-ACP-reductase (FabG) (3OAACPR1)
   3-ketoglutaryl-ACP methyl ester + H+ + NADPH → 3-hydroxyglutaryl-ACP methyl ester + NADP+  (cytosol)

11. 3-hydroxyacyl-ACP-dehydratase (FabZ) (3HACPR1)
   3-hydroxyglutaryl-ACP methyl ester → Enoylglutaryl-ACP methyl ester + H2O  (cytosol)

12. Enoyl-ACP-reductase (FabI) (EACPR1)
   Enoylglutaryl-ACP methyl ester + H+ + NADPH → Glutaryl-ACP methyl ester + NADP+  (cytosol)

13. Glutaryl-ACP condensation catalyzed by FabB or FabF (GACPCD)
   Glutaryl-ACP methyl ester + H+ + Malonyl-[acyl-carrier protein] → 3-ketopimeloyl-ACP methyl ester + acyl carrier protein + CO2  (cytosol)

14. 3-ketoacyl-ACP-reductase (FabG) (3OAACPR2)
   3-ketopimeloyl-ACP methyl ester + H+ + NADPH → 3-hydroxypimeloyl-ACP methyl ester + NADP+  (cytosol)

15. 3-hydroxyacyl-ACP-dehydratase (FabZ) (3HACPR2)
   3-hydroxypimeloyl-ACP methyl ester → Enoylpimeloyl-ACP methyl ester + H2O  (cytosol)

16. Enoyl-ACP-reductase (FabI) (EACPR2)
   Enoylpimeloyl-ACP methyl ester + H+ + NADPH → NADP+ + Pimeloyl-ACP methyl ester  (cytosol)

17. Cleavage of ester from pimeloyl-ACP methyl ester (BioH) (PMACPME), EC 3.1.1.85
   H2O + Pimeloyl-ACP methyl ester → H+ + methanol + Pimeloyl-ACP  (cytosol)
   Genes: 997876.3.404_7.peg

Genes: 997876.3.406.peg, GKD17_RS01660, HMPREF1064_RS10170, HMPREF1064_RS10075, HMPREF1064_RS10080, 997876.3.407.peg, 997876.3.402.peg, 997876.3.404_7.peg